One subsystem of KBase model GCF_000020525.1, a genome-scale metabolic model of Chloroherpeton thalassium ATCC 35110: 15 reactions and 8 genes.
The model file names no subsystems; reactions are grouped by the subsystem or pathway that their identifiers have in BiGG, VMH, KEGG or MetaCyc, so a group may be only a fragment of its pathway.

- 2-Oxoglutarate + L-Tyrosine ⇌ L-Glutamate + p-hydroxyphenylpyruvate in the cytosol. L-Tyrosine:2-oxoglutarate aminotransferase (EC 2.6.1.1, 2.6.1.5, 2.6.1.57), encoded by CTHA_RS06280 or CTHA_RS00820.
- Chorismate ⇌ Isochorismate in the cytosol. Chorismate hydroxymutase (EC 5.4.4.2, 5.4.99.6), encoded by CTHA_RS10415 or CTHA_RS10415.
- 2-Oxoglutarate + H+ + Isochorismate → CO2 + 2-Succinyl-5-enolpyruvyl-6-hydroxy-3-cyclohexene-1-carboxylate in the cytosol. 2-succinyl-5-enolpyruvyl-6-hydroxy-3-cyclohexene-1-carboxylate synthase (EC 2.2.1.9), encoded by CTHA_RS10410.
- 2-Succinyl-5-enolpyruvyl-6-hydroxy-3-cyclohexene-1-carboxylate → Pyruvate + SHCHC in the cytosol. 2-succinyl-6-hydroxy-2,4-cyclohexadiene-1-carboxylate synthase (EC 4.2.99.20), encoded by CTHA_RS10405.
- SHCHC → H2O + Succinylbenzoate in the cytosol. (1R,6R)-6-hydroxy-2-succinylcyclohexa-2,4-diene-1-carboxylate hydrolyase (2-succinylbenzoate-forming) (EC 4.2.1.113), encoded by CTHA_RS10395.
- ATP + CoA + Succinylbenzoate → PPi + AMP + H+ + Succinylbenzoyl-CoA in the cytosol. O-Succinylbenzoate:CoA ligase (AMP-forming) (EC 6.2.1.26), encoded by CTHA_RS10390.
- Succinylbenzoyl-CoA → CoA + 1-4-Dihydroxy-2-naphthoate in the cytosol. O-Succinylbenzoyl-CoA 1,4-dihydroxy-2-naphthoate-lyase (EC 4.1.3.36), encoded by CTHA_RS10400.
- H+ + Succinylbenzoyl-CoA → H2O + 1,4-Dihydroxy-2-naphthoyl-CoA in the cytosol. 4-(2-carboxyphenyl)-4-oxobutanoyl-CoA dehydratase (cyclizing) (EC 4.1.3.36), encoded by CTHA_RS10400.
- S-Adenosyl-L-methionine + 2-Octaprenyl-6-methoxy-1,4-benzoquinone → S-Adenosyl-homocysteine + H+ + 2-Octaprenyl-3-methyl-6-methoxy-1,4-benzoquinone in the cytosol. rxn03397_c0 (EC 2.1.1.201), no gene assigned.
- NADPH + O2 + H+ + 2-Octaprenyl-3-methyl-6-methoxy-1,4-benzoquinone → H2O + NADP + 2-Octaprenyl-3-methyl-5-hydroxy-6-methoxy-1,4-benzoquinone in the cytosol. 2-Octaprenyl-3-methyl-6-methoxy-1,4-benzoquinone ,NADPH2:oxygen oxidoreductase (EC 1.14.13.-), no gene assigned.
- S-Adenosyl-L-methionine + 2-Octaprenyl-3-methyl-5-hydroxy-6-methoxy-1,4-benzoquinone → S-Adenosyl-homocysteine + H+ + Ubiquinone-8 in the cytosol. 3-demethylubiquinone-9 3-o-methyltransferase (EC 2.1.1.64), no gene assigned.
- Chorismate → Pyruvate + 4-Hydroxybenzoate in the cytosol. chorismate pyruvate-lyase (4-hydroxybenzoate-forming) (EC 4.1.3.40), no gene assigned.
- 4-Hydroxybenzoate + Farnesylfarnesylgeraniol → PPi + H+ + 3-Octaprenyl-4-hydroxybenzoate in the cytosol. all-trans-octaprenyl-diphosphate:4-hydroxybenzoate 3-octaprenyltransferase (EC 2.5.1.-, 2.5.1.39), no gene assigned.
- H+ + 3-Octaprenyl-4-hydroxybenzoate → CO2 + 2-Octaprenylphenol in the cytosol. 3-octaprenyl-4-hydroxybenzoate carboxy-lyase (EC 4.1.1.-), no gene assigned.
- S-Adenosyl-L-methionine + 2-Octaprenyl-6-hydroxyphenol → S-Adenosyl-homocysteine + H+ + 2-Octaprenyl-6-methoxyphenol in the cytosol. S-adenosyl-L-methionine:3-(all-trans-octaprenyl)benzene-1,2-diol 2-O-methyltransferase (EC 2.1.1.222), no gene assigned.

Genes: CTHA_RS10400, CTHA_RS10405, CTHA_RS06280, CTHA_RS00820, CTHA_RS10410, CTHA_RS10390, CTHA_RS10415, CTHA_RS10395

Subsystem: Ubiquinone and other terpenoid-quinone biosynthesis